AGORA 1.03 Anaerococcus prevotii DSM 20548: Alanine and aspartate metabolism
Organism: Anaerococcus prevotii DSM 20548
8 reactions and 7 genes.

1. Alanine dehydrogenase (EC 1.4.1.1)
   L-alanine + Water + Nicotinamide adenine dinucleotide <-> proton + Nicotinamide adenine dinucleotide - reduced + Ammonium + pyruvate  (cytosol)
   Genes: g.2043.peg.477

2. Alanine Racemase, EC 5.1.1.1
   L-alanine <-> D-alanine  (cytosol)
   Genes: 525919.4.peg.914

3. D-alanine--D-alanine ligase (EC 6.3.2.4)
   2 D-alanine + ATP -> ADP + D-Alanyl-D-alanine + proton + hydrogenphosphate  (cytosol)
   Genes: unknown gene

4. argininosuccinate synthase, reversible
   L-aspartate(1-) + ATP + L-citrulline <-> AMP + N(omega)-(L-Arginino)succinate + proton + Diphosphate  (cytosol)
   Genes: 525919.4.peg.104

5. Argininosuccinate Lyase, EC 4.3.2.1
   N(omega)-(L-Arginino)succinate <-> L-argininium(1+) + Fumarate  (cytosol)
   Genes: 525919.4.peg.103

6. asparagine synthetase, EC 6.3.1.1, 6.3.5.4
   L-aspartate(1-) + ATP + Ammonium -> AMP + L-asparagine + proton + Diphosphate  (cytosol)
   Genes: 525919.4.peg.1214

7. L-aspartase, EC 4.3.1.1
   L-aspartate(1-) -> Fumarate + Ammonium  (cytosol)
   Genes: g.2043.peg.495

8. Aspartate Transaminase, EC 2.6.1.1
   2-Oxoglutarate + L-aspartate(1-) <-> L-glutamate(1-) + Oxaloacetate  (cytosol)
   Genes: 525919.4.peg.1155